bin2_IDBA_re-assembly_contigs.fa_assembly.RAST.mdl (vicru93/Community-scale-metabolic-modelling-in-AD): Valine, leucine and isoleucine biosynthesis
Organism: an organism or community that the file does not name
14 reactions and 18 genes.
The model file names no subsystems; reactions are grouped by the subsystem or pathway that their identifiers have in BiGG, VMH, KEGG or MetaCyc, so a group may be only a fragment of its pathway.

- 3-Isopropylmalate <-> H2O + 2-Isopropylmaleate in the cytosol. 3-Isopropylmalate hydro-lyase (EC 4.2.1.33), encoded by bin2_IDBA_re-assembly_contigs.fa_assembly.RAST.CDS.282_mRNA and bin2_IDBA_re-assembly_contigs.fa_assembly.RAST.CDS.283_mRNA and bin2_IDBA_re-assembly_contigs.fa_assembly.RAST.CDS.283 and bin2_IDBA_re-assembly_contigs.fa_assembly.RAST.CDS.282. Rhea 10678; KEGG R04001; MetaNetX MNXR141683, MNXR100827.
- 2-Isopropylmalate <-> H2O + 2-Isopropylmaleate in the cytosol. 2-Isopropylmalate hydro-lyase (EC 4.2.1.33), encoded by (bin2_IDBA_re-assembly_contigs.fa_assembly.RAST.CDS.282_mRNA and bin2_IDBA_re-assembly_contigs.fa_assembly.RAST.CDS.282) or (bin2_IDBA_re-assembly_contigs.fa_assembly.RAST.CDS.283 and bin2_IDBA_re-assembly_contigs.fa_assembly.RAST.CDS.283_mRNA). Rhea 16296; KEGG R03968; MetaNetX MNXR132709, MNXR100826.
- NAD + 3-Isopropylmalate <-> NADH + H+ + 2-isopropyl-3-oxosuccinate in the cytosol. 3-Isopropylmalate:NAD+ oxidoreductase (EC 1.1.1.85), encoded by bin2_IDBA_re-assembly_contigs.fa_assembly.RAST.CDS.919_mRNA and bin2_IDBA_re-assembly_contigs.fa_assembly.RAST.CDS.919. Rhea 10895; KEGG R04426; MetaNetX MNXR100878, MNXR142034.
- H+ + 2-isopropyl-3-oxosuccinate -> CO2 + 4MOP in the cytosol. 2-Oxo-4-methyl-3-carboxypentanoate decarboxylation, no gene assigned. Rhea 25079, 25081; KEGG R01652; MetaNetX MNXR102180.
- NADH + CO2 + 2-Oxobutyrate <-> NAD + D-erythro-3-Methylmalate in the cytosol. (2R,3S)-3-methylmalate:NAD+ oxidoreductase (EC 1.1.1.85), encoded by bin2_IDBA_re-assembly_contigs.fa_assembly.RAST.CDS.919_mRNA and bin2_IDBA_re-assembly_contigs.fa_assembly.RAST.CDS.919. Rhea 32718; KEGG R00994; MetaNetX MNXR106779.
- NADP + 2,3-Dihydroxy-isovalerate <-> NADPH + H+ + 2-Oxo-3-hydroxyisovalerate in the cytosol. (R)-2,3-Dihydroxy-3-methylbutanoate:NADP+ oxidoreductase (isomerizing) (EC 1.1.1.86), encoded by bin2_IDBA_re-assembly_contigs.fa_assembly.RAST.CDS.1927_mRNA and bin2_IDBA_re-assembly_contigs.fa_assembly.RAST.CDS.1927. Rhea 31142; KEGG R04440; MetaNetX MNXR134439, MNXR100904.
- H2O + Pyruvate + Acetyl-CoA -> CoA + H+ + D-Citramalate in the cytosol. rxn05109 (EC 2.3.1.182), encoded by bin2_IDBA_re-assembly_contigs.fa_assembly.RAST.CDS.2454_mRNA and bin2_IDBA_re-assembly_contigs.fa_assembly.RAST.CDS.2454. Rhea 19048; KEGG R07399; MetaNetX MNXR111048.
- Pyruvate + H+ + 2-Oxobutyrate -> CO2 + 2-Aceto-2-hydroxybutanoate in the cytosol. pyruvate:2-oxobutanoate acetaldehydetransferase (decarboxylating) (EC 2.2.1.6), encoded by bin2_IDBA_re-assembly_contigs.fa_assembly.RAST.CDS.2133_mRNA and bin2_IDBA_re-assembly_contigs.fa_assembly.RAST.CDS.2132_mRNA and bin2_IDBA_re-assembly_contigs.fa_assembly.RAST.CDS.2132 and bin2_IDBA_re-assembly_contigs.fa_assembly.RAST.CDS.2133. Rhea 27655, 27657; KEGG R08648; MetaNetX MNXR95260, MNXR135723.
- 2-Aceto-2-hydroxybutanoate -> (R)-3-Hydroxy-3-methyl-2-oxopentanoate in the cytosol. (S)-2-Aceto-2-hydroxybutanoate:NADP+ oxidoreductase (isomerizing) (EC 5.4.99.3, 1.1.1.86), no gene assigned. Rhea 25407; KEGG R05069; MetaNetX MNXR100903, MNXR134507.
- NADPH + H+ + (R)-3-Hydroxy-3-methyl-2-oxopentanoate -> NADP + 2,3-Dihydroxy-3-methylvalerate in the cytosol. (R)-2,3-Dihydroxy-3-methylpentanoate:NADP+ oxidoreductase (isomerizing) (EC 1.1.1.86), no gene assigned. KEGG R05068; MetaNetX MNXR100905, MNXR134506.
- 2,3-Dihydroxy-3-methylvalerate -> H2O + 3MOP in the cytosol. (R)-2,3-Dihydroxy-3-methylpentanoate hydro-lyase (EC 4.2.1.9), encoded by bin2_IDBA_re-assembly_contigs.fa_assembly.RAST.CDS.2788 and bin2_IDBA_re-assembly_contigs.fa_assembly.RAST.CDS.2788_mRNA. Rhea 27697, 27695; KEGG R05070; MetaNetX MNXR97359, MNXR134508.
- 2 Pyruvate + H+ -> CO2 + (2S)-2-hydroxy-2-methyl-3-oxobutanoate in the cytosol. pyruvate:pyruvate acetaldehydetransferase (decarboxylating) (EC 2.2.1.6, 4.1.3.18), encoded by bin2_IDBA_re-assembly_contigs.fa_assembly.RAST.CDS.2133_mRNA and bin2_IDBA_re-assembly_contigs.fa_assembly.RAST.CDS.2132_mRNA and bin2_IDBA_re-assembly_contigs.fa_assembly.RAST.CDS.2132 and bin2_IDBA_re-assembly_contigs.fa_assembly.RAST.CDS.2133. Rhea 25252; KEGG R00226; MetaNetX MNXR95271.
- (2R)-2,3-dihydroxy-3-methylbutanoate -> H2O + 3-Methyl-2-oxobutanoate in the cytosol. (R)-2,3-Dihydroxy-3-methylbutanoate hydro-lyase (EC 4.2.1.9), encoded by bin2_IDBA_re-assembly_contigs.fa_assembly.RAST.CDS.2788 and bin2_IDBA_re-assembly_contigs.fa_assembly.RAST.CDS.2788_mRNA. Rhea 24812; KEGG R04441; MetaNetX MNXR97358.
- H2O + Acetyl-CoA + 3-Methyl-2-oxobutanoate -> CoA + H+ + 2-Isopropylmalate in the cytosol. acetyl-CoA:3-methyl-2-oxobutanoate C-acetyltransferase (thioester-hydrolysing, carboxymethyl-forming) (EC 2.3.3.13, 4.1.3.12), encoded by bin2_IDBA_re-assembly_contigs.fa_assembly.RAST.CDS.754_mRNA and bin2_IDBA_re-assembly_contigs.fa_assembly.RAST.CDS.754. Rhea 21525, 21527; KEGG R01213; MetaNetX MNXR100879, MNXR132738.

Genes: bin2_IDBA_re-assembly_contigs.fa_assembly.RAST.CDS.754_mRNA, bin2_IDBA_re-assembly_contigs.fa_assembly.RAST.CDS.754, bin2_IDBA_re-assembly_contigs.fa_assembly.RAST.CDS.282_mRNA, bin2_IDBA_re-assembly_contigs.fa_assembly.RAST.CDS.283_mRNA, bin2_IDBA_re-assembly_contigs.fa_assembly.RAST.CDS.283, bin2_IDBA_re-assembly_contigs.fa_assembly.RAST.CDS.282, bin2_IDBA_re-assembly_contigs.fa_assembly.RAST.CDS.919_mRNA, bin2_IDBA_re-assembly_contigs.fa_assembly.RAST.CDS.919, bin2_IDBA_re-assembly_contigs.fa_assembly.RAST.CDS.2788, bin2_IDBA_re-assembly_contigs.fa_assembly.RAST.CDS.2788_mRNA, bin2_IDBA_re-assembly_contigs.fa_assembly.RAST.CDS.1927_mRNA, bin2_IDBA_re-assembly_contigs.fa_assembly.RAST.CDS.1927, bin2_IDBA_re-assembly_contigs.fa_assembly.RAST.CDS.2454_mRNA, bin2_IDBA_re-assembly_contigs.fa_assembly.RAST.CDS.2454, bin2_IDBA_re-assembly_contigs.fa_assembly.RAST.CDS.2133_mRNA, bin2_IDBA_re-assembly_contigs.fa_assembly.RAST.CDS.2132_mRNA, bin2_IDBA_re-assembly_contigs.fa_assembly.RAST.CDS.2132, bin2_IDBA_re-assembly_contigs.fa_assembly.RAST.CDS.2133